Teichoic acid biosynthesis - Enterococcus faecium DO
KEGG pathway efu00552
Organism: Enterococcus faecium DO (Prokaryotes > Bacteria > Bacilli > Enterococcus)
Derived from the reference map by orthology, which does not show that the pathway is active here.
Class: Metabolism > Glycan biosynthesis and metabolism

Reactions
- di-trans,poly-cis-Undecaprenyl diphosphate => di-trans,poly-cis-Undecaprenyl phosphate. di-trans,poly-cis-Undecaprenyl diphosphate + H2O <=> di-trans,poly-cis-Undecaprenyl phosphate + Orthophosphate (R05627, EC 3.6.1.27). Catalysed by undecaprenyl-diphosphatase: uppP (HMPREF0351_11253); undecaprenyl-diphosphatase: HMPREF0351_12532.
- D-Alanine + (DAG)1 (Glc)2 (GlcNAc)1 (Gro)2 (*)1 (P)2 => (Ala)1 (DAG)1 (Glc)2 (GlcNAc)1 (Gro)2 (*)1 (P)2. ATP + D-Alanine + G13185 <=> AMP + Diphosphate + G13186 (R12812, EC 6.1.1.13). Catalysed by D-alanine--poly(phosphoribitol) ligase subunit 1: dltA (HMPREF0351_10751); membrane protein involved in D-alanine export: dltB (HMPREF0351_10752); D-alanine transfer protein: dltD (HMPREF0351_10754); D-alanine--poly(phosphoribitol) ligase subunit 2: dltC (HMPREF0351_10753).
- D-Alanine + (DAG)1 (Gal)2 (Glc)1 (Gro)2 (*)1 (P)2 => (Ala)1 (DAG)1 (Gal)2 (Glc)1 (Gro)2 (*)1 (P)2. ATP + D-Alanine + G13192 <=> AMP + Diphosphate + G13193 (R12904, EC 6.1.1.13). Catalysed by D-alanine--poly(phosphoribitol) ligase subunit 1: dltA; membrane protein involved in D-alanine export: dltB; D-alanine transfer protein: dltD; D-alanine--poly(phosphoribitol) ligase subunit 2: dltC.
- UDP-N-acetyl-D-glucosamine + di-trans,poly-cis-Undecaprenyl phosphate => N-Acetyl-alpha-D-glucosaminyl-diphospho-ditrans,octacis-undecaprenol. UDP-N-acetyl-D-glucosamine + di-trans,poly-cis-Undecaprenyl phosphate <=> N-Acetyl-alpha-D-glucosaminyl-diphospho-ditrans,octacis-undecaprenol + UMP (R12859, EC 2.7.8.33). Catalysed by UDP-GlcNAc:undecaprenyl-phosphate/decaprenyl-phosphate GlcNAc-1-phosphate transferase: HMPREF0351_10891.
- N-Acetyl-alpha-D-glucosaminyl-diphospho-ditrans,octacis-undecaprenol + UDP-N-acetyl-D-mannosamine => N-Acetyl-beta-D-mannosaminyl-(1->4)-N-acetyl-alpha-D-glucosaminyl-diphospho-ditrans,octacis-undecaprenol. UDP-N-acetyl-D-mannosamine + N-Acetyl-alpha-D-glucosaminyl-diphospho-ditrans,octacis-undecaprenol <=> N-Acetyl-beta-D-mannosaminyl-(1->4)-N-acetyl-alpha-D-glucosaminyl-diphospho-ditrans,octacis-undecaprenol + UDP (R06129, EC 2.4.1.187). Catalysed by N-acetylglucosaminyldiphosphoundecaprenol N-acetyl-beta-D-mannosaminyltransferase: wecB (HMPREF0351_11961).
- D-Alanine + alpha-Glycosylated WTA => (Ala)1 (Glc)1 (GlcNAc)1 (Gro)2 (ManNAc)1 (*)1 (P)2 (PP-Und)1. ATP + D-Alanine + alpha-Glycosylated WTA <=> AMP + Diphosphate + G13180 (R12863, EC 6.1.1.13). Catalysed by D-alanine--poly(phosphoribitol) ligase subunit 1: dltA; membrane protein involved in D-alanine export: dltB; D-alanine transfer protein: dltD; D-alanine--poly(phosphoribitol) ligase subunit 2: dltC.
- D-Alanine + beta-Glycosylated WTA => (Ala)1 (Glc)1 (GlcNAc)1 (Gro)1 (ManNAc)1 (Rib-ol)2 (*)1 (P)3 (PP-Und)1. ATP + D-Alanine + beta-Glycosylated WTA <=> AMP + Diphosphate + G13171 (R12867, EC 6.1.1.13). Catalysed by D-alanine--poly(phosphoribitol) ligase subunit 1: dltA; membrane protein involved in D-alanine export: dltB; D-alanine transfer protein: dltD; D-alanine--poly(phosphoribitol) ligase subunit 2: dltC.
- D-Alanine + alpha-O-GlcNAcylated WTA => (Ala)1 (GlcNAc)2 (Gro)2 (ManNAc)1 (Rib-ol)1 (*)1 (P)3 (PP-Und)1. ATP + D-Alanine + alpha-O-GlcNAcylated WTA <=> AMP + Diphosphate + G13175 (R12871, EC 6.1.1.13). Catalysed by D-alanine--poly(phosphoribitol) ligase subunit 1: dltA; membrane protein involved in D-alanine export: dltB; D-alanine transfer protein: dltD; D-alanine--poly(phosphoribitol) ligase subunit 2: dltC.
- D-Alanine + beta-O-GlcNAcylated WTA => (Ala)1 (GlcNAc)2 (Gro)2 (ManNAc)1 (Rib-ol)1 (*)1 (P)3 (PP-Und)1. ATP + D-Alanine + beta-O-GlcNAcylated WTA <=> AMP + Diphosphate + G13177 (R12873, EC 6.1.1.13). Catalysed by D-alanine--poly(phosphoribitol) ligase subunit 1: dltA; membrane protein involved in D-alanine export: dltB; D-alanine transfer protein: dltD; D-alanine--poly(phosphoribitol) ligase subunit 2: dltC.
- D-Alanine + (GlcNAc)2 (Gro)2 (ManNAc)1 (Rib-ol)1 (*)1 (P)3 (PP-Und)1 => (Ala)1 (GlcNAc)2 (Gro)2 (ManNAc)1 (Rib-ol)1 (*)1 (P)3 (PP-Und)1. ATP + D-Alanine + G13178 <=> AMP + Diphosphate + G13179 (R12875, EC 6.1.1.13). Catalysed by D-alanine--poly(phosphoribitol) ligase subunit 1: dltA; membrane protein involved in D-alanine export: dltB; D-alanine transfer protein: dltD; D-alanine--poly(phosphoribitol) ligase subunit 2: dltC.
- Phosphatidylglycerol + Glc2-DAG => GroP-Glc2DAG. Phosphatidylglycerol + Glc2-DAG <=> 1,2-Diacyl-sn-glycerol + GroP-Glc2DAG (R12900, EC 2.7.8.20). Catalysed by lipoteichoic acid synthase: mdoB (HMPREF0351_11744), HMPREF0351_10639.
- Phosphatidylglycerol + GroP-Glc2DAG => Polyglycerolphosphate lipoteichoic acid. n Phosphatidylglycerol + GroP-Glc2DAG <=> n 1,2-Diacyl-sn-glycerol + Polyglycerolphosphate lipoteichoic acid (R12901). Catalysed by lipoteichoic acid synthase: mdoB, HMPREF0351_10639.
- UDP-D-glucose + 1,2-Diacyl-sn-glycerol => alpha-Glc-DAG. UDP-D-glucose + 1,2-Diacyl-sn-glycerol <=> UDP + alpha-Glc-DAG (R12902, EC 2.4.1.337). Catalysed by 1,2-diacylglycerol 3-alpha-glucosyltransferase: HMPREF0351_10964.
- Phosphatidylglycerol + GroP-Gal-Glc-DAG => Polyglycerolphosphate lipoteichoic acid. n Phosphatidylglycerol + GroP-Gal-Glc-DAG <=> n 1,2-Diacyl-sn-glycerol + Polyglycerolphosphate lipoteichoic acid (R12813). Catalysed by lipoteichoic acid synthase: mdoB, HMPREF0351_10639.

Other genes on the map
- msrR (HMPREF0351_11370): transcriptional regulator [K01005; EC 2.7.8.-]
- HMPREF0351_10947: LytR family transcriptional regulator [K01005; EC 2.7.8.-]
- psr (HMPREF0351_11458): LytR family transcriptional regulator [K01005; EC 2.7.8.-]
- HMPREF0351_11970: LytR family transcriptional regulator [K01005; EC 2.7.8.-]
